One subsystem of AGORA2 Escherichia coli 201600 1, a genome-scale metabolic model of Escherichia coli 201600 1, version 2.01: 12 reactions and 15 genes.

reaction | equation | compartment | EC | gene rule | PMID
Alanine Racemase | L-alanine <-> D-alanine | cytosol | 5.1.1.1 | 1116129.3.59.peg | -
D-alanine--D-alanine ligase (EC 6.3.2.4) | 2 D-alanine + ATP -> ADP + D-Alanyl-D-alanine + H+ + phosphate | cytosol | 6.3.2.4 | - | -
D-Amino acid dehydrogenase | D-alanine + FAD + H2O -> FADH2 + Ammonium + Pyruvate | cytosol | 1.4.99.1 | WP_001266908.1 or EC2016001_RS08965 | -
N-Acetyl-L-Aspartate Amidohydrolase | N-acetyl-L-aspartate(2-) + H2O -> Acetate + L-aspartate | cytosol | 3.5.1.15 | EC2016001_RS12560 | -
Argininosuccinate Synthase | L-aspartate + ATP + L-citrulline -> AMP + N(omega)-(L-Arginino)succinate + H+ + Diphosphate | cytosol | 6.3.4.5 | 1116129.3.4065_23.peg | -
Argininosuccinate Lyase | N(omega)-(L-Arginino)succinate <-> L-arginine + Fumarate | cytosol | 4.3.2.1 | 1116129.3.1754_25.peg or 1116129.3.4931_26.peg | -
Asparagine Synthase (Glutamine-Hydrolysing) | L-aspartate + ATP + L-glutamine + H2O -> AMP + L-asparagine + L-glutamate + H+ + Diphosphate | cytosol | 6.3.5.4 | 1116129.3.1119_11.peg | -
L Aspartate ammonia ligase ADP forming | L-aspartate + ATP + Ammonium <-> ADP + L-asparagine + H+ + phosphate | cytosol | - | EC2016001_RS19305 | -
L-Asparagine Amidohydrolase / Cyanoamino Acid Metabolism / Nitrogen Metabolism Ec:3.5.1.1 Ec:3.5.1.38 | L-asparagine + H2O -> L-aspartate + Ammonium | cytosol | 3.5.1.38 | 1116129.3.2514_16.peg or 1116129.3.3824_15.peg | -
asparagine synthetase | L-aspartate + ATP + Ammonium -> AMP + L-asparagine + H+ + Diphosphate | cytosol | 6.3.1.1 | 1116129.3.4675.peg | -
L-aspartase | L-aspartate -> Fumarate + Ammonium | cytosol | 4.3.1.1 | WP_000069437.1 or EC2016001_RS00750 | -
Aspartate Transaminase | 2-Oxoglutarate + L-aspartate <-> L-glutamate + Oxaloacetate | cytosol | 2.6.1.1 | 1116129.3.1542.peg | -

Genes: 1116129.3.59.peg, 1116129.3.1754_25.peg, 1116129.3.4931_26.peg, 1116129.3.4065_23.peg, 1116129.3.1119_11.peg, 1116129.3.4675.peg, EC2016001_RS19305, WP_000069437.1, EC2016001_RS00750, 1116129.3.1542.peg, WP_001266908.1, EC2016001_RS08965, EC2016001_RS12560, 1116129.3.2514_16.peg, 1116129.3.3824_15.peg

Subsystem: Alanine and aspartate metabolism